Path2Models BMID000000141065: Reactions with no subsystem (part 4 of 7)
Organism: Enterobacter cloacae EcWSU1
944 reactions and 713 genes.

382. MNXR63809_i, EC 2.3.1.-
   holo-[acyl-carrier protein] + malonyl-CoA <-> CoA + a malonate decarboxylase (malonyl form)  (intracellular)

383. MNXR57541_i, EC 2.1.1.221
   H(+) + S-adenosyl-L-homocysteine + N1-methylguanine9 in tRNA <-> guanine9 in tRNA + S-adenosyl-L-methionine  (intracellular)
   Genes: MetaCyc_GHCE_3488_MONOMER

384. MNXR57540_i, EC 2.1.1.228
   H(+) + S-adenosyl-L-homocysteine + N1-methylguanine37 in tRNA <-> guanine37 in tRNA + S-adenosyl-L-methionine  (intracellular)
   Genes: MetaCyc_GHCE_3488_MONOMER

385. MNXR64211_i, EC 2.1.1.55
   S-adenosyl-L-homocysteine + tRNA containing N6-methyladenine <-> S-adenosyl-L-methionine + polynucleotide  (intracellular)
   Genes: MetaCyc_GHCE_3455_MONOMER

386. MNXR63937_i
   S-adenosyl-L-homocysteine + a protein containing methylthiolated aspartate <-> S-adenosyl-L-methionine + protein polypeptide chain  (intracellular)
   Genes: MetaCyc_GHCE_1433_MONOMER

387. Phosphoprotein phosphohydrolase (MNXR59120_i), EC 3.1.3.16
   H2O + a phosphoprotein <-> protein polypeptide chain + phosphate  (intracellular)
   Genes: MetaCyc_GHCE_2737_MONOMER or MetaCyc_GHCE_2857_MONOMER
   KEGG R00164

388. MNXR61742_i, EC 3.4.11.15, 3.4.11.20, 3.4.11.21, 3.4.11.3, 3.4.11.6, 3.4.18.1, 3.4.21.-, 3.4.21.1, 3.4.21.10, 3.4.21.100, 3.4.21.102, 3.4.21.103, 3.4.21.106, 3.4.21.107, 3.4.21.108, 3.4.21.109, 3.4.21.112, 3.4.21.117, 3.4.21.118, 3.4.21.12, 3.4.21.19, 3.4.21.2, 3.4.21.20, 3.4.21.25, 3.4.21.26, 3.4.21.3, 3.4.21.34, 3.4.21.35, 3.4.21.36, 3.4.21.37, 3.4.21.39, 3.4.21.4, 3.4.21.48, 3.4.21.49, 3.4.21.50, 3.4.21.53, 3.4.21.57, 3.4.21.59, 3.4.21.61, 3.4.21.62, 3.4.21.63, 3.4.21.64, 3.4.21.65, 3.4.21.66, 3.4.21.67, 3.4.21.70, 3.4.21.71, 3.4.21.76, 3.4.21.78, 3.4.21.79, 3.4.21.80, 3.4.21.81, 3.4.21.82, 3.4.21.90, 3.4.21.91, 3.4.21.92, 3.4.21.93, 3.4.21.94, 3.4.21.96, 3.4.21.97, 3.4.21.99, 3.4.22.1, 3.4.22.10, 3.4.22.15, 3.4.22.16, 3.4.22.2, 3.4.22.25, 3.4.22.27, 3.4.22.3, 3.4.22.30, 3.4.22.31, 3.4.22.32, 3.4.22.33, 3.4.22.34, 3.4.22.35, 3.4.22.37, 3.4.22.38, 3.4.22.39, 3.4.22.41, 3.4.22.42, 3.4.22.43, 3.4.22.44, 3.4.22.46, 3.4.22.47, 3.4.22.48, 3.4.22.50, 3.4.22.51, 3.4.22.52, 3.4.22.6, 3.4.22.67, 3.4.22.7, 3.4.22.8, 3.4.23.1, 3.4.23.12, 3.4.23.16, 3.4.23.18, 3.4.23.19, 3.4.23.2, 3.4.23.20, 3.4.23.21, 3.4.23.22, 3.4.23.23, 3.4.23.24, 3.4.23.25, 3.4.23.26, 3.4.23.28, 3.4.23.29, 3.4.23.3, 3.4.23.30, 3.4.23.31, 3.4.23.32, 3.4.23.34, 3.4.23.40, 3.4.23.41, 3.4.23.42, 3.4.23.44, 3.4.23.47, 3.4.23.49, 3.4.23.5, 3.4.24.1, 3.4.24.11, 3.4.24.12, 3.4.24.15, 3.4.24.17, 3.4.24.18, 3.4.24.20, 3.4.24.21, 3.4.24.22, 3.4.24.23, 3.4.24.24, 3.4.24.25, 3.4.24.26, 3.4.24.27, 3.4.24.28, 3.4.24.29, 3.4.24.30, 3.4.24.31, 3.4.24.33, 3.4.24.34, 3.4.24.35, 3.4.24.36, 3.4.24.37, 3.4.24.38, 3.4.24.39, 3.4.24.40, 3.4.24.41, 3.4.24.42, 3.4.24.43, 3.4.24.44, 3.4.24.45, 3.4.24.46, 3.4.24.47, 3.4.24.48, 3.4.24.49, 3.4.24.50, 3.4.24.51, 3.4.24.52, 3.4.24.53, 3.4.24.54, 3.4.24.6, 3.4.24.60, 3.4.24.61, 3.4.24.62, 3.4.24.63, 3.4.24.65, 3.4.24.66, 3.4.24.67, 3.4.24.69, 3.4.24.72, 3.4.24.73, 3.4.24.74, 3.4.24.78, 3.4.24.81, 3.4.24.83, 3.4.24.85, 3.4.25.1, 5.3.4.1
   protein polypeptide chain <-> a peptide  (intracellular)
   Genes: MetaCyc_GHCE_2807_MONOMER or MetaCyc_GHCE_1809_MONOMER or MetaCyc_GHCE_2560_MONOMER or MetaCyc_GHCE_2806_MONOMER or MetaCyc_GHCE_2823_MONOMER or MetaCyc_GHCE_3697_MONOMER or MetaCyc_GHCE_4120_MONOMER or MetaCyc_GHCE_4121_MONOMER or MetaCyc_GHCE_1581_MONOMER or MetaCyc_GHCE_992_MONOMER or MetaCyc_GHCE_793_MONOMER

389. MNXR61739_i, EC 3.4.11.1, 3.4.11.14, 3.4.11.16, 3.4.11.9, 3.4.16.5, 3.4.17.1, 3.4.17.18, 3.4.17.19
   H2O + a peptide <-> an L-amino acid + a peptide  (intracellular)
   Genes: MetaCyc_GHCE_3785_MONOMER or MetaCyc_GHCE_3357_MONOMER or MetaCyc_GHCE_4100_MONOMER

390. MNXR36926_i, EC 3.4.13.9
   L-proline + an L-amino acid <-> a dipeptide with proline at carboxy terminal + H2O  (intracellular)
   Genes: MetaCyc_GHCE_4428_MONOMER

391. MNXR61958_i, EC 2.3.2.2
   5-L-glutamyl amino acid + a peptide <-> a (5-L-glutamyl)-L-peptide + an L-amino acid  (intracellular)
   Genes: MetaCyc_GHCE_861_MONOMER or MetaCyc_GHCE_1621_MONOMER or MetaCyc_GHCE_4311_MONOMER

392. MNXR61746_i, EC 3.4.11.4
   H2O + tripeptide <-> an L-amino acid + dipeptide  (intracellular)
   Genes: MetaCyc_GHCE_1767_MONOMER or MetaCyc_GHCE_3408_MONOMER

393. N-carbamoyl-L-amino acid amidohydrolase (MNXR16285_i), EC 3.5.1.87
   CO(2) + NH4(+) + an L-amino acid <-> N-carbamoyl-L-amino acid + H2O  (intracellular)
   Genes: MetaCyc_GHCE_1628_MONOMER
   KEGG R05782

394. MNXR61756_i, EC 3.4.14.2, 3.4.14.4, 3.4.15.1, 3.4.15.4, 3.4.15.5
   H2O + oligopeptide <-> a peptide + dipeptide  (intracellular)
   Genes: MetaCyc_GHCE_2072_MONOMER or MetaCyc_GHCE_2086_MONOMER

395. MNXR61806_i, EC 3.4.24.32, 3.5.1.28
   H2O + peptidoglycan <-> N-acetylmuramate + a peptide  (intracellular)
   Genes: MetaCyc_GHCE_386_MONOMER or MetaCyc_GHCE_1473_MONOMER or MetaCyc_GHCE_3329_MONOMER or MetaCyc_GHCE_3693_MONOMER

396. MNXR61783_i, EC 3.4.21.83, 3.4.24.16, 3.4.24.70
   oligopeptide <-> a peptide  (intracellular)
   Genes: MetaCyc_GHCE_4390_MONOMER or MetaCyc_GHCE_1809_MONOMER or MetaCyc_GHCE_2560_MONOMER or MetaCyc_GHCE_2806_MONOMER or MetaCyc_GHCE_2823_MONOMER or MetaCyc_GHCE_3697_MONOMER or MetaCyc_GHCE_4120_MONOMER or MetaCyc_GHCE_4121_MONOMER

397. MNXR63864_i, EC 3.4.11.-
   protein polypeptide chain <-> a peptide + L-argininium(1+)  (intracellular)
   Genes: MetaCyc_GHCE_3651_MONOMER

398. MNXR61879_i, EC 2.3.1.109
   H(+) + CoA + N(2)-(3-carboxylatopropionyl)-L-arginine(1-) <-> L-argininium(1+) + succinyl-CoA  (intracellular)
   Genes: MetaCyc_GHCE_1826_MONOMER

399. MNXR63343_i, EC 2.3.1.109
   H(+) + N(2)-succinyl-L-ornithinate(1-) + CoA <-> L-ornithinium(1+) + succinyl-CoA  (intracellular)
   Genes: MetaCyc_GHCE_1826_MONOMER

400. MNXR61980_i, EC 2.3.1.46
   CoA + O-succinyl-L-homoserinate(1-) <-> L-homoserine zwitterion + succinyl-CoA  (intracellular)
   Genes: MetaCyc_GHCE_241_MONOMER

401. MNXR64187_i, EC 6.2.1.5
   ADP + phosphate + succinyl-CoA <-> CoA + succinate(2-) + ATP  (intracellular)
   Genes: MetaCyc_GHCE_1312_MONOMER or MetaCyc_GHCE_1313_MONOMER

402. R02508 (MNXR15065_i), EC 2.5.1.48
   H(+) + succinate(2-) + cystathionine <-> L-cysteine zwitterion + O-succinyl-L-homoserinate(1-)  (intracellular)
   Genes: EcWSU1_04423
   KEGG R02508

403. MNXR21031_i
   (5-hydroxyindol-3-yl)acetaldehyde + L-cysteine zwitterion <-> 5-hydroxyindole thiazolidine carboxylate + H2O  (intracellular)

404. MNXR49832_i, EC 2.8.1.7
   L-cysteine zwitterion + a [ThiI sulfur-carrier protein]-L-cysteine <-> a [ThiI sulfur-carrier protein]-S-sulfanylcysteine + L-alanine zwitterion  (intracellular)
   Genes: MetaCyc_GHCE_1910_MONOMER or MetaCyc_GHCE_3415_MONOMER

405. MNXR24016_i
   a ThiI sulfur-carrier protein + AMP + a thiocarboxy-adenylated-[ThiS-Protein] <-> a [ThiI sulfur-carrier protein]-S-sulfanylcysteine + a carboxy-adenylated-[ThiS sulfur-carrier protein]  (intracellular)

406. MNXR24017_i, EC 2.7.7.73
   diphosphate(3-) + a carboxy-adenylated-[ThiS sulfur-carrier protein] <-> a ThiS sulfur-carrier protein + ATP  (intracellular)
   Genes: MetaCyc_GHCE_225_MONOMER

407. MNXR24802_i, EC 2.8.1.10
   2-iminoacetate + 1-deoxy-D-xylulose 5-phosphate(2-) + a thiocarboxy-adenylated-[ThiS-Protein] <-> a ThiS sulfur-carrier protein + 2 H2O + (R,Z)- 2-(2-carboxy-4-methylthiazol-5(2H)-ylidene)ethyl phosphate  (intracellular)
   Genes: MetaCyc_GHCE_223_MONOMER

408. MNXR22265_i
   AMP + an L-cysteine desulfurase + a thiocarboxy-adenylated-[ThiS-Protein] <-> an [L-cysteine desulfurase]-S-sulfanyl-L-cysteine + a carboxy-adenylated-[ThiS sulfur-carrier protein]  (intracellular)

409. MNXR22178_i, EC 2.8.1.11
   a carboxy-adenylated small subunit of molybdopterin synthase + an [L-cysteine desulfurase]-S-sulfanyl-L-cysteine <-> a thiocarboxylated small subunit of molybdopterin synthase + AMP + an L-cysteine desulfurase  (intracellular)

410. MNXR63500_i, EC 2.8.1.12
   2 a small subunit of molybdopterin synthase + molybdopterin(3-) <-> 2 a thiocarboxylated small subunit of molybdopterin synthase + precursor Z + H2O  (intracellular)
   Genes: MetaCyc_GHCE_1371_MONOMER

411. MNXR9544_i, EC 4.1.99.18
   diphosphate(3-) + precursor Z <-> GTP  (intracellular)
   Genes: MetaCyc_GHCE_1367_MONOMER

412. MNXR49618_i
   an L-cysteine desulfurase + S-sulfanyl-[acceptor] <-> an [L-cysteine desulfurase]-S-sulfanyl-L-cysteine + a sulfur acceptor  (intracellular)
   Genes: MetaCyc_GHCE_1910_MONOMER or MetaCyc_GHCE_3415_MONOMER

413. MNXR24160_i, EC 2.8.1.7
   L-cysteine zwitterion + an L-cysteine desulfurase <-> L-alanine zwitterion + an [L-cysteine desulfurase]-S-sulfanyl-L-cysteine  (intracellular)
   Genes: MetaCyc_GHCE_1910_MONOMER or MetaCyc_GHCE_3415_MONOMER

414. MNXR24150_i, EC 4.4.1.-
   H2O + 3-sulfino-L-alanine <-> L-alanine zwitterion + HSO(3)(-)  (intracellular)
   Genes: MetaCyc_GHCE_3687_MONOMER

415. MNXR62633_i, EC 2.8.1.7
   H(+) + L-cysteine zwitterion + a sulfur acceptor <-> L-alanine zwitterion + S-sulfanyl-[acceptor]  (intracellular)
   Genes: MetaCyc_GHCE_1910_MONOMER or MetaCyc_GHCE_3415_MONOMER

416. MNXR49040_i, EC 2.8.1.6
   H(+) + biotin + 2 5'-deoxyadenosine + 2 L-methionine zwitterion + an unsulfurated sulfur acceptor <-> dethiobiotin(1-) + 2 S-adenosyl-L-methionine + S-sulfanyl-[acceptor]  (intracellular)
   Genes: MetaCyc_GHCE_1360_MONOMER or MetaCyc_GHCE_1362_MONOMER

417. MNXR49860_i, EC 2.8.1.-
   H(+) + S-adenosyl-L-homocysteine + 5'-deoxyadenosine + L-methionine zwitterion + an unsulfurated sulfur acceptor + 2-methylthio-N-6-isopentyl adenosine-37 tRNA <-> 2 S-adenosyl-L-methionine + N-6-isopentyl adenosine-37 tRNA + S-sulfanyl-[acceptor]  (intracellular)
   Genes: MetaCyc_GHCE_1265_MONOMER

418. MNXR57389_i, EC 2.1.1.174
   H(+) + N2-methylguanine1835 in 23S rRNA + S-adenosyl-L-homocysteine <-> guanine1835 in 23S rRNA + S-adenosyl-L-methionine  (intracellular)
   Genes: MetaCyc_GHCE_3982_MONOMER

419. MNXR1632_i, EC 2.1.1.64
   H(+) + S-adenosyl-L-homocysteine + ubiquinol-8 <-> S-adenosyl-L-methionine + 3-demethylubiquinol-8  (intracellular)
   Genes: MetaCyc_GHCE_3181_MONOMER

420. MNXR21572_i, EC 2.1.1.170
   N7-methylguanine527 in 16S rRNA + S-adenosyl-L-homocysteine <-> guanine527 in 16S rRNA + S-adenosyl-L-methionine  (intracellular)
   Genes: MetaCyc_GHCE_4627_MONOMER

421. S-Adenosyl-L-methionine:O-demethylpuromycin O-methyltransferase (MNXR7684_i), EC 2.1.1.38
   H(+) + S-adenosyl-L-homocysteine + puromycin <-> S-adenosyl-L-methionine + O-demethylpuromycin(1+)  (intracellular)
   Genes: MetaCyc_GHCE_1128_MONOMER
   KEGG R03633

422. S-adenosyl-L-methionine:(E)-prop-1-ene-1,2,3-tricarboxylate 2'-O-methyltransferase (MNXR441_i), EC 2.1.1.144
   trans-aconitate(3-) + S-adenosyl-L-methionine <-> S-adenosyl-L-homocysteine + (2E)-3-(methoxycarbonyl)pent-2-enedioate(2-)  (intracellular)
   Genes: MetaCyc_GHCE_2245_MONOMER
   KEGG R05763

423. MNXR64212_i, EC 2.1.1.35
   H(+) + S-adenosyl-L-homocysteine + a tRNA containing 5-methyluridine54 <-> S-adenosyl-L-methionine + a tRNA uridine54  (intracellular)
   Genes: MetaCyc_GHCE_4510_MONOMER

424. MNXR24845_i, EC 2.1.1.33
   S-adenosyl-L-homocysteine + N7-methylguanine46 in tRNA <-> guanine46 in tRNA + S-adenosyl-L-methionine  (intracellular)
   Genes: MetaCyc_GHCE_3837_MONOMER

425. S-Adenosyl-L-methionine:unsaturated-phospholipid methyltransferase (cyclizing) (MNXR19362_i), EC 2.1.1.79
   H(+) + S-adenosyl-L-homocysteine + a phospholipid cyclopropane fatty acid <-> a phospholipid olefinic fatty acid + S-adenosyl-L-methionine  (intracellular)
   Genes: MetaCyc_GHCE_1938_MONOMER or MetaCyc_GHCE_2136_MONOMER
   KEGG R03411

426. MNXR5286_i, EC 2.1.1.107
   H(+) + 2 S-adenosyl-L-homocysteine + precorrin-2(7-) <-> 2 S-adenosyl-L-methionine + uroporphyrinogen III(8-)  (intracellular)
   Genes: MetaCyc_GHCE_4466_MONOMER

427. MNXR32575_i, EC 4.2.1.75
   H2O + uroporphyrinogen III(8-) <-> hydroxymethylbilane  (intracellular)
   Genes: MetaCyc_GHCE_4465_MONOMER

428. MNXR37222_i, EC 2.5.1.61
   4 H(+) + H2O + 4 porphobilinogen(1-) <-> 4 H(+) + 4 NH4(+) + hydroxymethylbilane  (intracellular)
   Genes: MetaCyc_GHCE_4464_MONOMER

429. MNXR57681_i, EC 3.5.1.-, 3.5.1.19
   pyrazinecarboxamide + H2O <-> pyrazine-2-carboxylate + NH4(+)  (intracellular)
   Genes: MetaCyc_GHCE_1807_MONOMER

430. MNXR63351_i
   2 H(+) + H2O + dioxygen + 4-Imidazolone-5-propanoate <-> NH4(+) + formate + 4-oxoglutaramate  (intracellular)

431. MNXR37985_i
   H2O + 4-deoxy-4-formamido-α-L-arabinopyranosyl ditrans,octacis-undecaprenyl phosphate <-> 4-amino-4-deoxy-alpha-L-arabinopyranosyl ditrans,octacis-undecaprenyl phosphate + formate  (intracellular)

432. MNXR63857_i, EC 2.4.2.43
   2 4-amino-4-deoxy-alpha-L-arabinopyranosyl ditrans,octacis-undecaprenyl phosphate + Kdo2-lipid A(6-) <-> (beta-L-Ara4N)2-(KDO)2-lipid A(2-) + 2 ditrans,octacis-undecaprenyl phosphate  (intracellular)
   Genes: MetaCyc_GHCE_4368_MONOMER

433. MNXR63867_i, EC 2.7.8.30
   UDP + 4-deoxy-4-formamido-α-L-arabinopyranosyl ditrans,octacis-undecaprenyl phosphate <-> UDP-4-deoxy-4-formamido-beta-L-arabinose + ditrans,octacis-undecaprenyl phosphate  (intracellular)
   Genes: MetaCyc_GHCE_4371_MONOMER

434. UDP-N-acetyl-D-glucosamine:undecaprenyl-phosphate N-acetyl-D-glucosamine phosphotransferase (MNXR39721_i), EC 2.7.8.33
   UDP-N-acetyl-alpha-D-glucosamine(2-) + ditrans,octacis-undecaprenyl phosphate <-> N-acetyl-D-glucosaminyldiphospho-ditrans,octacis-undecaprenol + UMP(2-)  (intracellular)
   Genes: MetaCyc_GHCE_4484_MONOMER
   KEGG R08856

435. RXN-14025
   UMP(2-) + H2O <-> uridine + phosphate  (intracellular)

436. MNXR14429_i, EC 3.1.3.2, 3.6.1.29, 3.6.1.5
   H(+) + 2 H(+) + UMP(2-) + 2 phosphate <-> UTP (3-) + 2 H2O  (intracellular)

437. MNXR24364_i
   H2O + an oxidized flavodoxin + dUTP(3-) <-> UTP (3-) + a reduced flavodoxin  (intracellular)

438. MNXR20673_i, EC 1.2.99.-
   H(+) + CoA + pyruvate + an oxidized flavodoxin <-> CO(2) + acetyl-CoA(4-) + a reduced flavodoxin  (intracellular)
   Genes: MetaCyc_GHCE_2459_MONOMER

439. MNXR24363_i
   H2O + dCTP(3-) + an oxidized flavodoxin <-> a reduced flavodoxin + CTP(3-)  (intracellular)

440. MNXR9881_i, EC 3.6.1.5
   2 H2O + CTP(3-) <-> H(+) + 2 H(+) + CMP + 2 phosphate  (intracellular)

441. MNXR63932_i, EC 2.7.7.41
   H(+) + a 1,2-diacylglycerol-3-phosphate + CTP(3-) <-> diphosphate(3-) + a CDP-2,3,4-saturated-diacylglycerol  (intracellular)
   Genes: MetaCyc_GHCE_807_MONOMER

442. MNXR63502_i, EC 2.7.7.75
   H(+) + ATP + molybdopterin(3-) <-> diphosphate(3-) + adenylyl-molybdopterin  (intracellular)
   Genes: MetaCyc_GHCE_653_MONOMER

443. adenylyl-molybdopterin:molybdate molybdate transferase (AMP-forming) (MNXR61222_i), EC 2.10.1.1
   H(+) + molybdic acid + adenylyl-molybdopterin <-> 3 H(+) + AMP + H2O + MoO2-molybdopterin cofactor  (intracellular)
   Genes: MetaCyc_GHCE_1427_MONOMER
   KEGG R09735

444. MNXR63860_i, EC 2.7.7.77
   H(+) + MoO2-molybdopterin cofactor + GTP <-> diphosphate(3-) + Mo(VI)-molybdopterin guanine dinucleotide  (intracellular)
   Genes: MetaCyc_GHCE_4605_MONOMER or MetaCyc_GHCE_4606_MONOMER

445. MNXR24114_i, EC 2.7.7.63
   H(+) + an apo glycine-cleavage complex H protein + lipoate + ATP <-> diphosphate(3-) + AMP + a [glycine-cleavage complex H protein] N6-lipoyl-L-lysine  (intracellular)
   Genes: MetaCyc_GHCE_627_MONOMER

446. MNXR62758_i, EC 2.7.7.63
   AMP + a [glycine-cleavage complex H protein] N6-lipoyl-L-lysine <-> an apo glycine-cleavage complex H protein + lipoyl-AMP(1-)  (intracellular)
   Genes: MetaCyc_GHCE_627_MONOMER

447. MNXR63595_i, EC 2.7.7.63
   AMP + a [lipoyl-carrier protein] N6-lipoyl-L-lysine <-> lipoyl-AMP(1-) + lipoylprotein  (intracellular)
   Genes: MetaCyc_GHCE_627_MONOMER

448. MNXR62751_i, EC 3.5.1.-
   H2O + a [lipoyl-carrier protein] N6-lipoyl-L-lysine <-> lipoate + lipoylprotein  (intracellular)

449. MNXR62752_i, EC 2.3.1.200
   a [lipoyl-carrier protein] N6-lipoyl-L-lysine + glycine cleavage system lipoyl carrier <-> a [glycine-cleavage complex H protein] N6-lipoyl-L-lysine + lipoylprotein  (intracellular)

450. MNXR62670_i, EC 6.2.1.3
   2 H(+) + 3-oxocholest-4-en-26-oate + CoA + ATP <-> diphosphate(3-) + AMP + 3-oxocholest-4-en-26-oyl-CoA  (intracellular)
   Genes: MetaCyc_GHCE_2780_MONOMER

451. MNXR22341_i, EC 6.2.1.3
   diphosphate(3-) + AMP + 3-[(3aS,4S,7aS)-7a-methyl-1,5-dioxo-octahydro-1H-inden-4-yl]propanoyl-CoA <-> CoA + ATP + 9,17-dioxo-1,2,3,4,10,19-hexanorandrostan-5-oate  (intracellular)
   Genes: MetaCyc_GHCE_2780_MONOMER

452. RXN66-484
   pristanate + CoA + ATP <-> pristanoyl-CoA + diphosphate(3-) + AMP  (intracellular)
   Genes: MetaCyc_GHCE_2780_MONOMER

453. RXN66-480
   phytenate: C20H37O2 + ATP + CoA <-> phytenoyl-CoA: C41H68N7O17P3S + AMP + diphosphate(3-)  (intracellular)
   Genes: MetaCyc_GHCE_2780_MONOMER

454. MNXR2010_i, EC 6.2.1.3
   diphosphate(3-) + AMP + oleoyl-CoA(4-) <-> CoA + ATP + oleate  (intracellular)
   Genes: MetaCyc_GHCE_2780_MONOMER

455. MNXR22988_i, EC 6.2.1.3
   diphosphate(3-) + AMP + acyl-CoA <-> CoA + ATP + oleate  (intracellular)
   Genes: MetaCyc_GHCE_2780_MONOMER

456. MNXR22237_i, EC 3.1.1.1
   H2O + an all-trans-retinyl ester <-> oleate + all-trans-retinol  (intracellular)
   Genes: MetaCyc_GHCE_4286_MONOMER

457. MNXR2041_i, EC 6.2.1.2, 6.2.1.3
   diphosphate(3-) + AMP + octanoyl-CoA(4-) <-> CoA + ATP + octanoate  (intracellular)
   Genes: MetaCyc_GHCE_2780_MONOMER

458. MNXR55353_i, EC 6.2.1.3
   diphosphate(3-) + (Z)-15-tetracosenoyl-CoA + AMP <-> CoA + ATP + nervonate  (intracellular)
   Genes: MetaCyc_GHCE_2780_MONOMER

459. MNXR64141_i, EC 6.2.1.-
   diphosphate(3-) + AMP + a 3-methyl-branched 2,3,4-saturated fatty acyl-CoA <-> CoA + ATP + a 3-methyl-branched 2,3,4-saturated fatty acid  (intracellular)
   Genes: MetaCyc_GHCE_2780_MONOMER

460. MNXR2015_i, EC 6.2.1.3
   diphosphate(3-) + AMP + linoleoyl-CoA(4-) <-> CoA + linoleate + ATP  (intracellular)
   Genes: MetaCyc_GHCE_2780_MONOMER

461. RXN66-483
   a 2-methyl branched 2,3,4-saturated fatty acid: + CoA + ATP <-> a 2-methyl branched 2,3,4-saturated fatty acyl-CoA: + diphosphate(3-) + AMP  (intracellular)
   Genes: MetaCyc_GHCE_2780_MONOMER

462. MNXR63929_i, EC 3.6.1.-
   H2O + messenger RNA <-> diphosphate(3-) + an mRNA with a 5'-monophosphate  (intracellular)
   Genes: MetaCyc_GHCE_3707_MONOMER

463. MNXR20707_i
   diphosphate(3-) + AMP + 3-phenylpropionyl-CoA <-> CoA + 3-phenylpropionate + ATP  (intracellular)

464. MNXR62726_i, EC 6.2.1.3
   diphosphate(3-) + AMP + eicosapentaenoyl-CoA <-> CoA + all-cis-5,8,11,14,17-icosapentaenoate + ATP  (intracellular)
   Genes: MetaCyc_GHCE_2780_MONOMER

465. MNXR55347_i, EC 6.2.1.3
   diphosphate(3-) + AMP + α-linolenoyl-CoA <-> CoA + ATP + alpha-linolenate  (intracellular)
   Genes: MetaCyc_GHCE_2780_MONOMER

466. diphosphate phosphohydrolase (MNXR4373_i), EC 3.6.1.1
   H(+) + 2 phosphate <-> diphosphate(3-) + H2O  (intracellular)
   Genes: MetaCyc_GHCE_444_MONOMER
   KEGG R00004

467. MNXR1994_i, EC 6.2.1.3
   caprate + CoA + ATP <-> diphosphate(3-) + AMP + decanoyl-CoA  (intracellular)
   Genes: MetaCyc_GHCE_2780_MONOMER

468. MNXR63935_i, EC 2.5.1.75
   Dimethylallyl diphosphate + polynucleotide <-> diphosphate(3-) + a tRNA containing N6-dimethylallyladenosine  (intracellular)
   Genes: MetaCyc_GHCE_388_MONOMER

469. MNXR36946_i, EC 3.6.1.19
   H2O + ribonucleoside triphosphate <-> H(+) + diphosphate(3-) + a nucleoside monophosphate  (intracellular)
   Genes: MetaCyc_GHCE_3664_MONOMER

470. MNXR61640_i, EC 3.1.13.5
   a nucleoside monophosphate + polynucleotide <-> a tRNA precursor  (intracellular)
   Genes: MetaCyc_GHCE_2779_MONOMER

471. MNXR38002_i, EC 3.1.13.5
   a tRNA precursor with a short 3' extension <-> an uncharged tRNA + a nucleoside monophosphate  (intracellular)
   Genes: MetaCyc_GHCE_2779_MONOMER

472. MNXR38000_i, EC 2.7.7.56
   ribonucleoside diphosphate + an uncharged tRNA <-> a tRNA precursor with a short 3' extension + phosphate  (intracellular)
   Genes: MetaCyc_GHCE_97_MONOMER

473. MNXR19665_i, EC 3.1.26.5
   a tRNA precursor with a 5' extension and a short 3' extension <-> a single-stranded RNA + a tRNA precursor with a short 3' extension  (intracellular)
   Genes: MetaCyc_GHCE_1947_MONOMER or MetaCyc_GHCE_3205_MONOMER or MetaCyc_GHCE_4135_MONOMER or MetaCyc_GHCE_4654_MONOMER

474. MNXR19663_i, EC 3.1.26.3
   RNase III mRNA processing substrate <-> RNase III processing product mRNA + 2 a single-stranded RNA  (intracellular)
   Genes: MetaCyc_GHCE_1947_MONOMER or MetaCyc_GHCE_3205_MONOMER or MetaCyc_GHCE_3447_MONOMER or MetaCyc_GHCE_4135_MONOMER

475. MNXR24321_i, EC 3.1.26.12
   RNase E mRNA processing substrate <-> RNase E processing product mRNA + a single-stranded RNA  (intracellular)
   Genes: MetaCyc_GHCE_1724_MONOMER or MetaCyc_GHCE_1947_MONOMER or MetaCyc_GHCE_3205_MONOMER or MetaCyc_GHCE_4135_MONOMER

476. MNXR19661_i, EC 3.1.26.12
   RNase E degradation substrate mRNA <-> a single-stranded RNA  (intracellular)
   Genes: MetaCyc_GHCE_1724_MONOMER or MetaCyc_GHCE_1947_MONOMER or MetaCyc_GHCE_3205_MONOMER or MetaCyc_GHCE_4135_MONOMER

477. MNXR24322_i, EC 3.1.26.12
   5S rRNA + 2 a single-stranded RNA <-> 9S rRNA  (intracellular)
   Genes: MetaCyc_GHCE_1724_MONOMER or MetaCyc_GHCE_1947_MONOMER or MetaCyc_GHCE_3205_MONOMER or MetaCyc_GHCE_4135_MONOMER

478. MNXR24308_i, EC 3.1.26.5
   a tRNA precursor with a 5' extension <-> a single-stranded RNA + an uncharged tRNA  (intracellular)
   Genes: MetaCyc_GHCE_1947_MONOMER or MetaCyc_GHCE_3205_MONOMER or MetaCyc_GHCE_4135_MONOMER

479. MNXR24323_i, EC 3.1.26.12
   RNase G degradation substrate mRNA <-> 2 a single-stranded RNA  (intracellular)
   Genes: MetaCyc_GHCE_1724_MONOMER or MetaCyc_GHCE_1947_MONOMER or MetaCyc_GHCE_3205_MONOMER or MetaCyc_GHCE_4135_MONOMER

480. MNXR38001_i, EC 3.1.13.5
   a tRNA precursor with a 5' extension and a short 3' extension <-> a tRNA precursor with a 5' extension + a nucleoside monophosphate  (intracellular)
   Genes: MetaCyc_GHCE_2779_MONOMER

481. MNXR37999_i, EC 2.7.7.56
   ribonucleoside diphosphate + a tRNA precursor with a 5' extension <-> a tRNA precursor with a 5' extension and a short 3' extension + phosphate  (intracellular)
   Genes: MetaCyc_GHCE_97_MONOMER

482. MNXR24313_i, EC 3.1.26.12
   a polycistronic tRNA precursor <-> a tRNA precursor with a 5' extension and a short 3' extension + a polycistronic tRNA precursor  (intracellular)
   Genes: MetaCyc_GHCE_1724_MONOMER or MetaCyc_GHCE_1947_MONOMER or MetaCyc_GHCE_3205_MONOMER or MetaCyc_GHCE_4135_MONOMER

483. MNXR37998_i, EC 3.1.13.1
   a tRNA precursor with a 5' extension and a long 3' trailer <-> a tRNA precursor with a 5' extension and a short 3' extension + a nucleoside monophosphate  (intracellular)
   Genes: MetaCyc_GHCE_1947_MONOMER or MetaCyc_GHCE_3205_MONOMER or MetaCyc_GHCE_4135_MONOMER

484. RXN0-7023
   RNase R degradation substrate RNA: + H2O <-> a nucleoside monophosphate + a diribonucleotide:  (intracellular)
   Genes: MetaCyc_GHCE_396_MONOMER

485. MNXR61639_i, EC 3.1.13.3
   H2O + oligonucleotide <-> a nucleoside monophosphate  (intracellular)
   Genes: MetaCyc_GHCE_379_MONOMER

486. MNXR36846_i, EC 3.1.11.2
   DNA <-> DNA + a nucleoside monophosphate  (intracellular)
   Genes: MetaCyc_GHCE_1824_MONOMER

487. MNXR36848_i, EC 3.1.13.1
   a nucleoside monophosphate <-> RNase II degradation substrate mRNA  (intracellular)
   Genes: MetaCyc_GHCE_1947_MONOMER or MetaCyc_GHCE_3205_MONOMER or MetaCyc_GHCE_4135_MONOMER

488. MNXR37944_i, EC 3.1.13.1
   a tRNA precursor with a 5' extension and a long 3' trailer <-> a tRNA precursor with a 5' extension + a nucleoside monophosphate  (intracellular)
   Genes: MetaCyc_GHCE_3205_MONOMER

489. MNXR37948_i, EC 3.1.11.-
   DNA <-> a nucleoside monophosphate  (intracellular)
   Genes: MetaCyc_GHCE_874_MONOMER

490. MNXR61655_i, EC 3.1.26.4
   H2O + a RNA-DNA hybrid <-> DNA + a nucleoside monophosphate  (intracellular)
   Genes: MetaCyc_GHCE_816_MONOMER or MetaCyc_GHCE_849_MONOMER

491. MNXR61634_i, EC 3.1.11.1
   H2O + DNA <-> DNA + a nucleoside monophosphate  (intracellular)
   Genes: MetaCyc_GHCE_2999_MONOMER

492. MNXR61647_i, EC 3.1.21.7
   H2O + DNA <-> a 5'-phospho terminated DNA + a 3'-hydroxy terminated DNA  (intracellular)
   Genes: MetaCyc_GHCE_4434_MONOMER

493. MNXR36856_i, EC 3.1.21.3
   ATP + DNA <-> ADP + a double stranded DNA with 5'-terminal phosphate + phosphate  (intracellular)
   Genes: MetaCyc_GHCE_507_MONOMER or MetaCyc_GHCE_510_MONOMER

494. MNXR36914_i, EC 3.2.2.23
   DNA + 2,6-diamino-5-formamido-4-hydroxypyrimidine <-> a DNA containing ring-opened 7-methylguanine + H2O  (intracellular)
   Genes: MetaCyc_GHCE_107_MONOMER

495. MNXR61938_i, EC 6.5.1.2
   DNA + NAD(+) + (deoxynucleotides)(m) <-> AMP + beta-nicotinamide D-ribonucleotide + (deoxynucleotides)(m)  (intracellular)
   Genes: MetaCyc_GHCE_94_MONOMER or MetaCyc_GHCE_3312_MONOMER

496. MNXR61937_i, EC 6.5.1.1
   diphosphate(3-) + AMP + deoxyribonucleotide <-> deoxyribonucleotide + ATP + (deoxynucleotides)(m)  (intracellular)
   Genes: MetaCyc_GHCE_94_MONOMER or MetaCyc_GHCE_3312_MONOMER

497. Deoxynucleoside triphosphate:DNA deoxynucleotidyltransferase (MNXR59141_i), EC 2.7.7.31, 2.7.7.49, 2.7.7.7
   2'-deoxyribonucleoside triphosphate + DNA <-> diphosphate(3-) + DNA  (intracellular)
   Genes: MetaCyc_GHCE_2_MONOMER or MetaCyc_GHCE_694_MONOMER or MetaCyc_GHCE_817_MONOMER or MetaCyc_GHCE_851_MONOMER or MetaCyc_GHCE_874_MONOMER or MetaCyc_GHCE_1252_MONOMER or MetaCyc_GHCE_1739_MONOMER or MetaCyc_GHCE_4101_MONOMER or MetaCyc_GHCE_4599_MONOMER
   KEGG R00379

498. MNXR24126_i
   diphosphate(3-) + AMP + a tRNA 2-thiouridine34 + a [TusE sulfur carrier protein]-L-cysteine <-> a tRNA uridine34 + a [TusE sulfur carrier protein]-S-sulfanylcysteine + ATP  (intracellular)
   Genes: MetaCyc_GHCE_1774_MONOMER

499. MNXR21418_i, EC 2.7.7.80
   a carboxy-adenylated small subunit of molybdopterin synthase + diphosphate(3-) <-> a small subunit of molybdopterin synthase + ATP  (intracellular)

500. GTP:GTP guanylyltransferase (MNXR8828_i), EC 2.7.7.65
   2 diphosphate(3-) + c-di-GMP(2-) <-> 2 GTP  (intracellular)
   Genes: MetaCyc_GHCE_221_MONOMER or MetaCyc_GHCE_907_MONOMER or MetaCyc_GHCE_1789_MONOMER or MetaCyc_GHCE_1959_MONOMER or MetaCyc_GHCE_2098_MONOMER or MetaCyc_GHCE_2537_MONOMER or MetaCyc_GHCE_3049_MONOMER or MetaCyc_GHCE_3483_MONOMER
   KEGG R08057

501. MNXR64146_i, EC 6.2.1.-
   diphosphate(3-) + AMP + a (R)-2-hydroxy straight chain 2,3,4-saturated fatty acyl CoA <-> CoA + ATP + a (R)-2-hydroxy straight chain 2,3,4-saturated fatty acid  (intracellular)

502. MNXR20176_i, EC 6.3.4.15
   a biotinylated [BCCP monomer] + diphosphate(3-) + AMP <-> a [biotin-carboxyl-carrier protein monomer] + ATP + biotin  (intracellular)

503. MNXR63936_i, EC 1.-.-.-
   thioredoxin + biotinate sulfoxide <-> thioredoxin disulfide + H2O + biotin  (intracellular)
   Genes: MetaCyc_GHCE_191_MONOMER

504. MNXR63596_i, EC 1.8.4.11
   thioredoxin + a protein-L-methionine-(S)-S-oxide <-> thioredoxin disulfide + H2O + L-methionine zwitterion  (intracellular)
   Genes: MetaCyc_GHCE_438_MONOMER or MetaCyc_GHCE_1804_MONOMER

505. MNXR61474_i, EC 1.8.4.12
   thioredoxin + a protein-L-methionine-(R)-S-oxide <-> thioredoxin disulfide + H2O + L-methionine zwitterion  (intracellular)
   Genes: MetaCyc_GHCE_438_MONOMER or MetaCyc_GHCE_1804_MONOMER

506. MNXR61744_i, EC 3.4.11.18
   H2O + a protein with N-terminal methionine <-> L-methionine zwitterion + a peptide  (intracellular)
   Genes: MetaCyc_GHCE_798_MONOMER

507. MNXR61786_i, EC 3.4.21.89
   H2O + a peptide with a leader sequence <-> a leader sequence + a peptide  (intracellular)
   Genes: MetaCyc_GHCE_3448_MONOMER or MetaCyc_GHCE_4213_MONOMER

508. MNXR61801_i, EC 3.4.23.43
   a cleaved type IV prepillin + a peptide <-> a type IV prepillin  (intracellular)
   Genes: MetaCyc_GHCE_4213_MONOMER